# Carbon metabolism - Legionella israelensis
KEGG pathway lib01200
Organism: Legionella israelensis (Prokaryotes > Bacteria > other Gammaproteobacteria > Legionella)
Derived from the reference map by orthology, which does not show that the pathway is active here.
Class: Pathway map

Carbon metabolism is the most basic aspect of life. This map presents an overall view of central carbon metabolism, where the number of carbons is shown for each compound denoted by a circle, excluding a cofactor (CoA, CoM, THF, or THMPT) that is replaced by an asterisk. The map contains carbon utilization pathways of glycolysis (map00010), pentose phosphate pathway (map00030), and citrate cycle (map00020), and six known carbon fixation pathways (map00710 and map00720) as well as some pathways of methane metabolism (map00680). The six carbon fixation pathways are: (1) reductive pentose phosphate cycle (Calvin cycle) in plants and cyanobacteria that perform oxygenic photosynthesis, (2) reductive citrate cycle in photosynthetic green sulfur bacteria and some chemolithoautotrophs, (3) 3-hydroxypropionate bi-cycle in photosynthetic green nonsulfur bacteria, two variants of 4-hydroxybutyrate pathways in Crenarchaeota called (4) hydroxypropionate-hydroxybutyrate cycle and (5) dicarboxylate-hydroxybutyrate cycle, and (6) reductive acetyl-CoA pathway in methanogenic bacteria.

Glycolysis (Embden-Meyerhof pathway), glucose => pyruvate (module M00001, complete in this genome):
1. alpha-D-Glucose => alpha-D-Glucose 6-phosphate. ATP + alpha-D-Glucose <=> ADP + alpha-D-Glucose 6-phosphate (R01786, EC 2.7.1.2). Catalysed by glucokinase: E4T55_01135.
2. alpha-D-Glucose 6-phosphate <=> D-Fructose 6-phosphate (R13199, EC 5.3.1.9). Catalysed by glucose-6-phosphate isomerase: E4T55_13060.
3. D-Fructose 6-phosphate => D-Fructose 1,6-bisphosphate. ATP + D-Fructose 6-phosphate <=> ADP + D-Fructose 1,6-bisphosphate (R00756, EC 2.7.1.11). Catalysed by ATP-dependent phosphofructokinase / diphosphate-dependent phosphofructokinase: E4T55_04050.
4. D-Fructose 1,6-bisphosphate <=> Glycerone phosphate + D-Glyceraldehyde 3-phosphate (R01068, EC 4.1.2.13). Catalysed by fructose-bisphosphate aldolase, class I: E4T55_05495.
5. Glycerone phosphate <=> D-Glyceraldehyde 3-phosphate. D-Glyceraldehyde 3-phosphate <=> Glycerone phosphate (R01015, EC 5.3.1.1). Catalysed by triosephosphate isomerase (TIM): E4T55_05820.
6. D-Glyceraldehyde 3-phosphate <=> 3-Phospho-D-glyceroyl phosphate. D-Glyceraldehyde 3-phosphate + Orthophosphate + NAD+ <=> 3-Phospho-D-glyceroyl phosphate + NADH + H+ (R01061, EC 1.2.1.12). Catalysed by glyceraldehyde 3-phosphate dehydrogenase (phosphorylating): gap (E4T55_08080).
7. 3-Phospho-D-glyceroyl phosphate <=> 3-Phospho-D-glycerate. ATP + 3-Phospho-D-glycerate <=> ADP + 3-Phospho-D-glyceroyl phosphate (R01512, EC 2.7.2.3). Catalysed by phosphoglycerate kinase: E4T55_08085.
8. 3-Phospho-D-glycerate <=> 2-Phospho-D-glycerate. 2-Phospho-D-glycerate <=> 3-Phospho-D-glycerate (R01518, EC 5.4.2.12). Catalysed by 2,3-bisphosphoglycerate-independent phosphoglycerate mutase: E4T55_09695.
9. 2-Phospho-D-glycerate <=> Phosphoenolpyruvate. 2-Phospho-D-glycerate <=> Phosphoenolpyruvate + H2O (R00658, EC 4.2.1.11). Catalysed by enolase 1/2/3: E4T55_03280.
10. Phosphoenolpyruvate => Pyruvate. ATP + Pyruvate <=> ADP + Phosphoenolpyruvate (R00200, EC 2.7.1.40). Catalysed by pyruvate kinase: pyk (E4T55_08090).

Citrate cycle (TCA cycle, Krebs cycle) (module M00009, complete in this genome):
1. Acetyl-CoA + Oxaloacetate <=> Citrate. Citrate + CoA <=> Acetyl-CoA + H2O + Oxaloacetate (R00351, EC 2.3.3.1, 2.3.3.5). Catalysed by citrate synthase: gltA (E4T55_00715); 2-methylcitrate synthase: prpC (E4T55_01420).
2. Citrate => Isocitrate. Citrate <=> cis-Aconitate + H2O (R01325, EC 4.2.1.3). Catalysed by aconitate hydratase: acnA (E4T55_11900), E4T55_12730, acnA (E4T55_14680). Then: Isocitrate <=> cis-Aconitate + H2O (R01900, EC 4.2.1.3). Catalysed by aconitate hydratase: acnA, E4T55_12730. Alternatively: Citrate <=> Isocitrate (R01324, EC 4.2.1.3). Catalysed by aconitate hydratase: acnA, E4T55_12730.
3. Isocitrate => 2-Oxoglutarate. Isocitrate + NADP+ <=> Oxalosuccinate + NADPH + H+ (R01899, EC 1.1.1.42). Catalysed by isocitrate dehydrogenase: E4T55_01865. Then: Oxalosuccinate <=> 2-Oxoglutarate + CO2 (R00268, EC 1.1.1.42). Catalysed by isocitrate dehydrogenase: E4T55_01865. Alternatively: Isocitrate + NADP+ <=> 2-Oxoglutarate + CO2 + NADPH + H+ (R00267, EC 1.1.1.42). Catalysed by isocitrate dehydrogenase: E4T55_01865.
4. 2-Oxoglutarate + Enzyme N6-(lipoyl)lysine => [Dihydrolipoyllysine-residue succinyltransferase] S-succinyldihydrolipoyllysine. 2-Oxoglutarate + Thiamin diphosphate <=> 3-Carboxy-1-hydroxypropyl-ThPP + CO2 (R00621, EC 1.2.4.2). Catalysed by 2-oxoglutarate dehydrogenase E1 component: E4T55_09805. Then: 3-Carboxy-1-hydroxypropyl-ThPP + Enzyme N6-(lipoyl)lysine <=> [Dihydrolipoyllysine-residue succinyltransferase] S-succinyldihydrolipoyllysine + Thiamin diphosphate (R03316, EC 1.2.4.2). Catalysed by 2-oxoglutarate dehydrogenase E1 component: E4T55_09805. Alternatively: 2-Oxoglutarate + Enzyme N6-(lipoyl)lysine <=> [Dihydrolipoyllysine-residue succinyltransferase] S-succinyldihydrolipoyllysine + CO2 (R01700, EC 1.2.4.2). Catalysed by 2-oxoglutarate dehydrogenase E1 component: E4T55_09805.
5. [Dihydrolipoyllysine-residue succinyltransferase] S-succinyldihydrolipoyllysine => Succinyl-CoA + Enzyme N6-(dihydrolipoyl)lysine. Succinyl-CoA + Enzyme N6-(dihydrolipoyl)lysine <=> CoA + [Dihydrolipoyllysine-residue succinyltransferase] S-succinyldihydrolipoyllysine (R02570, EC 2.3.1.61). Catalysed by 2-oxoglutarate dehydrogenase E2 component (dihydrolipoamide succinyltransferase): odhB (E4T55_09810).
6. Enzyme N6-(dihydrolipoyl)lysine => Enzyme N6-(lipoyl)lysine. Enzyme N6-(dihydrolipoyl)lysine + NAD+ <=> Enzyme N6-(lipoyl)lysine + NADH + H+ (R07618, EC 1.8.1.4). Catalysed by dihydrolipoyl dehydrogenase: lpdA (E4T55_00775), E4T55_14500.
  Alternative to steps 4-5: 2-Oxoglutarate <=> Succinyl-CoA. 2 Reduced ferredoxin + Succinyl-CoA + CO2 + 2 H+ <=> 2 Oxidized ferredoxin + 2-Oxoglutarate + CoA (R01197, EC 1.2.7.11, 1.2.7.3). Catalysed by 2-oxoglutarate/2-oxoacid ferredoxin oxidoreductase subunit alpha: E4T55_14340; 2-oxoglutarate/2-oxoacid ferredoxin oxidoreductase subunit beta: E4T55_14345.
7. Succinyl-CoA <=> Succinate. ATP + Succinate + CoA <=> ADP + Orthophosphate + Succinyl-CoA (R00405, EC 6.2.1.5). Catalysed by succinyl-CoA synthetase alpha subunit: sucD (E4T55_09820); succinyl-CoA synthetase beta subunit: sucC (E4T55_09815).
8. Succinate <=> Fumarate. Quinone + Succinate <=> Hydroquinone + Fumarate (R02164, EC 1.3.5.1). Catalysed by succinate dehydrogenase flavoprotein subunit: sdhA (E4T55_09795); succinate dehydrogenase iron-sulfur subunit: E4T55_09800; succinate dehydrogenase cytochrome b subunit: sdhC (E4T55_09785); succinate dehydrogenase membrane anchor subunit: sdhD (E4T55_09790).
9. Fumarate <=> (S)-Malate. (S)-Malate <=> Fumarate + H2O (R01082, EC 4.2.1.2). Catalysed by fumarate hydratase, class II: fumC (E4T55_09000).
10. (S)-Malate <=> Oxaloacetate. (S)-Malate + NAD+ <=> Oxaloacetate + NADH + H+ (R00342, EC 1.1.1.37). Catalysed by malate dehydrogenase: E4T55_12215.

Methylcitrate cycle (module M00982, complete in this genome):
1. Oxaloacetate + Propanoyl-CoA <=> 2-Methylcitrate. 2-Methylcitrate + CoA <=> Propanoyl-CoA + Oxaloacetate + H2O (R00931, EC 2.3.3.5). Catalysed by 2-methylcitrate synthase: prpC.
2. 2-Methylcitrate => 2-Methyl-trans-aconitate. Reaction R11263. No gene is listed for this step.
3. 2-Methyl-trans-aconitate => (Z)-But-2-ene-1,2,3-tricarboxylate. Reaction R11264. No gene is listed for this step.
  Alternative to steps 2-3: 2-Methylcitrate => (Z)-But-2-ene-1,2,3-tricarboxylate. 2-Methylcitrate <=> (Z)-But-2-ene-1,2,3-tricarboxylate + H2O (R04424, EC 4.2.1.79). Catalysed by 2-methylcitrate dehydratase: E4T55_01415.
4. (Z)-But-2-ene-1,2,3-tricarboxylate <=> (2S,3R)-3-Hydroxybutane-1,2,3-tricarboxylate. (2S,3R)-3-Hydroxybutane-1,2,3-tricarboxylate <=> (Z)-But-2-ene-1,2,3-tricarboxylate + H2O (R04425, EC 4.2.1.99). Catalysed by aconitate hydratase A / 2-methylisocitrate dehydratase: acnA, E4T55_12730.
5. (2S,3R)-3-Hydroxybutane-1,2,3-tricarboxylate <=> Succinate. (2S,3R)-3-Hydroxybutane-1,2,3-tricarboxylate <=> Pyruvate + Succinate (R00409, EC 4.1.3.30). Catalysed by methylisocitrate lyase: prpB (E4T55_01425).
6. Succinate <=> Fumarate. Reaction R02164 (sdhA, E4T55_09800, sdhC, sdhD), as in step 8 of module M00009.
7. Fumarate <=> (S)-Malate. Reaction R01082 (fumC), as in step 9 of module M00009.
8. (S)-Malate <=> Oxaloacetate. Reaction R00342 (E4T55_12215), as in step 10 of module M00009.

Entner-Doudoroff pathway, glucose-6P => glyceraldehyde-3P + pyruvate (module M00008, complete in this genome):
1. beta-D-Glucose 6-phosphate => D-Glucono-1,5-lactone 6-phosphate. beta-D-Glucose 6-phosphate + NADP+ <=> D-Glucono-1,5-lactone 6-phosphate + NADPH + H+ (R02736, EC 1.1.1.363, 1.1.1.49). Catalysed by glucose-6-phosphate 1-dehydrogenase: zwf (E4T55_01150).
2. D-Glucono-1,5-lactone 6-phosphate => 6-Phospho-D-gluconate. D-Glucono-1,5-lactone 6-phosphate + H2O <=> 6-Phospho-D-gluconate (R02035, EC 3.1.1.31). Catalysed by 6-phosphogluconolactonase: pgl (E4T55_01145).
3. 6-Phospho-D-gluconate => 2-Dehydro-3-deoxy-6-phospho-D-gluconate. 6-Phospho-D-gluconate <=> 2-Dehydro-3-deoxy-6-phospho-D-gluconate + H2O (R02036, EC 4.2.1.12). Catalysed by phosphogluconate dehydratase: E4T55_01140.
4. 2-Dehydro-3-deoxy-6-phospho-D-gluconate <=> D-Glyceraldehyde 3-phosphate + Pyruvate (R05605, EC 4.1.2.14). Catalysed by 2-dehydro-3-deoxyphosphogluconate aldolase / (4S)-4-hydroxy-2-oxoglutarate aldolase: E4T55_01130, E4T55_14295.

Glycine cleavage system (module M00621, complete in this genome):
1. Glycine + Lipoylprotein <=> [Protein]-S8-aminomethyldihydrolipoyllysine + CO2 (R03425, EC 1.4.4.2). Catalysed by glycine cleavage system P protein (glycine dehydrogenase) subunit 1: E4T55_08320; glycine cleavage system P protein (glycine dehydrogenase) subunit 2: E4T55_08330.
2. [Protein]-S8-aminomethyldihydrolipoyllysine + Tetrahydrofolate <=> Dihydrolipoylprotein + 5,10-Methylenetetrahydrofolate + Ammonia (R04125, EC 2.1.2.10). Catalysed by glycine cleavage system T protein (aminomethyltransferase): gcvT (E4T55_08310).
3. Dihydrolipoylprotein => Lipoylprotein. Dihydrolipoylprotein + NAD+ <=> Lipoylprotein + NADH + H+ (R03815, EC 1.8.1.4). Catalysed by dihydrolipoyl dehydrogenase: lpdA, E4T55_14500.
4. From the substrate of step 2: Glycine + Tetrahydrofolate => Ammonia + 5,10-Methylenetetrahydrofolate. Glycine + Tetrahydrofolate + NAD+ <=> 5,10-Methylenetetrahydrofolate + Ammonia + CO2 + NADH + H+ (R01221, EC 1.4.1.27). Catalysed by glycine cleavage system P protein (glycine dehydrogenase) subunit 1: E4T55_08320; glycine cleavage system P protein (glycine dehydrogenase) subunit 2: E4T55_08330; dihydrolipoyl dehydrogenase: lpdA, E4T55_14500; glycine cleavage system T protein (aminomethyltransferase): gcvT; glycine cleavage system H protein: gcvH (E4T55_08315).

Phosphate acetyltransferase-acetate kinase pathway, acetyl-CoA => acetate (module M00579, complete in this genome):
1. Acetyl-CoA <=> Acetyl phosphate. Acetyl-CoA + Orthophosphate <=> CoA + Acetyl phosphate (R00230, EC 2.3.1.8). Catalysed by phosphate acetyltransferase: E4T55_10840, E4T55_11210.
2. Acetyl phosphate <=> Acetate. ATP + Acetate <=> ADP + Acetyl phosphate (R00315, EC 2.7.2.1). Catalysed by acetate kinase: E4T55_10835, E4T55_11215.

Reductive citrate cycle (Arnon-Buchanan cycle) (module M00173, partly present):
1. Acetyl-CoA <=> Pyruvate. 2 Reduced ferredoxin + Acetyl-CoA + CO2 + 2 H+ <=> 2 Oxidized ferredoxin + Pyruvate + CoA (R01196, EC 1.2.7.11). Catalysed by 2-oxoglutarate/2-oxoacid ferredoxin oxidoreductase subunit alpha: E4T55_14340; 2-oxoglutarate/2-oxoacid ferredoxin oxidoreductase subunit beta: E4T55_14345.
2. Pyruvate => Phosphoenolpyruvate. ATP + Pyruvate + H2O <=> AMP + Phosphoenolpyruvate + Orthophosphate (R00199, EC 2.7.9.2). Catalysed by pyruvate, water dikinase: ppsA (E4T55_01945).
3. Phosphoenolpyruvate => Oxaloacetate. Reaction R00345. No gene is listed for this step.
  Alternative to steps 2-3: Pyruvate => Oxaloacetate. ATP + Pyruvate + HCO3- <=> ADP + Orthophosphate + Oxaloacetate (R00344, EC 6.4.1.1). Catalysed by pyruvate carboxylase subunit A: E4T55_09700; pyruvate carboxylase subunit B: oadA (E4T55_05540).
4. Oxaloacetate <=> (S)-Malate. Reaction R00342 (E4T55_12215), as in step 10 of module M00009.
5. (S)-Malate <=> Fumarate. Reaction R01082 (fumC), as in step 9 of module M00009.
6. Fumarate <=> Succinate. Reaction R02164 (sdhA, E4T55_09800, sdhC, sdhD), as in step 8 of module M00009.
7. Succinate <=> Succinyl-CoA. Reaction R00405 (sucD, sucC), as in step 7 of module M00009.
8. Succinyl-CoA <=> 2-Oxoglutarate. Reaction R01197 (E4T55_14340, E4T55_14345), as in the alternative to steps 4-5 of module M00009.
9. 2-Oxoglutarate <=> Isocitrate. Reaction R00267 (E4T55_01865), as in step 3 of module M00009.
10. Isocitrate => cis-Aconitate. Reaction R01900 (acnA, E4T55_12730), as in step 2 of module M00009.
11. cis-Aconitate => Citrate. Reaction R01325 (acnA, E4T55_12730), as in step 2 of module M00009.
12. Citrate => (3S)-Citryl-CoA. Reaction R01322. No gene is listed for this step.
13. (3S)-Citryl-CoA => Oxaloacetate + Acetyl-CoA. Reaction R00354. No gene is listed for this step.

Reductive pentose phosphate cycle (Calvin cycle) (module M00165, partly present):
1. CO2 + D-Ribulose 1,5-bisphosphate => 3-Phospho-D-glycerate. Reaction R00024. No gene is listed for this step.
2. 3-Phospho-D-glycerate <=> 3-Phospho-D-glyceroyl phosphate. Reaction R01512 (E4T55_08085), as in step 7 of module M00001.
3. 3-Phospho-D-glyceroyl phosphate <=> D-Glyceraldehyde 3-phosphate. Reaction R01061 (gap), as in step 6 of module M00001.
4. D-Glyceraldehyde 3-phosphate <=> Glycerone phosphate. Reaction R01015 (E4T55_05820), as in step 5 of module M00001.
5. D-Glyceraldehyde 3-phosphate + Glycerone phosphate <=> D-Fructose 1,6-bisphosphate. Reaction R01068 (E4T55_05495), as in step 4 of module M00001.
6. D-Fructose 1,6-bisphosphate => D-Fructose 6-phosphate. Reaction R00762. No gene is listed for this step.
7. D-Fructose 6-phosphate + D-Glyceraldehyde 3-phosphate <=> D-Erythrose 4-phosphate + D-Xylulose 5-phosphate (R01067, EC 2.2.1.1). Catalysed by transketolase: tkt (E4T55_08075).
8. D-Erythrose 4-phosphate + Glycerone phosphate => Sedoheptulose 1,7-bisphosphate. Sedoheptulose 1,7-bisphosphate <=> Glycerone phosphate + D-Erythrose 4-phosphate (R01829, EC 4.1.2.13). Catalysed by fructose-bisphosphate aldolase, class I: E4T55_05495.
9. From the product of step 7: D-Erythrose 4-phosphate + D-Fructose 6-phosphate <=> Sedoheptulose 7-phosphate + D-Glyceraldehyde 3-phosphate. Reaction R08575. No gene is listed for this step.
10. From the product of step 8: Sedoheptulose 1,7-bisphosphate => Sedoheptulose 7-phosphate. Reaction R01845. No gene is listed for this step.
11. Sedoheptulose 7-phosphate + D-Glyceraldehyde 3-phosphate <=> D-Ribose 5-phosphate + D-Xylulose 5-phosphate (R01641, EC 2.2.1.1). Catalysed by transketolase: tkt.
12. D-Ribose 5-phosphate <=> D-Ribulose 5-phosphate (R01056, EC 5.3.1.6). Catalysed by ribose 5-phosphate isomerase A: rpiA (E4T55_06675).
13. From the product of step 11: D-Xylulose 5-phosphate <=> D-Ribulose 5-phosphate. D-Ribulose 5-phosphate <=> D-Xylulose 5-phosphate (R01529, EC 5.1.3.1). Catalysed by ribulose-phosphate 3-epimerase: rpe (E4T55_09205).
14. D-Ribulose 5-phosphate => D-Ribulose 1,5-bisphosphate. Reaction R01523. No gene is listed for this step.

Further reactions:
  Acetyl-CoA => Malonyl-CoA. ATP + Acetyl-CoA + HCO3- <=> ADP + Orthophosphate + Malonyl-CoA (R00742, EC 6.4.1.2). Catalysed by acetyl-CoA carboxylase, biotin carboxylase subunit: accC (E4T55_05555); acetyl-CoA carboxylase carboxyl transferase subunit alpha: E4T55_02385; acetyl-CoA carboxylase carboxyl transferase subunit beta: E4T55_14795; acetyl-CoA carboxylase biotin carboxyl carrier protein: E4T55_05550.
  3-Hydroxypropionyl-CoA => Propenoyl-CoA. 3-Hydroxypropionyl-CoA <=> Propenoyl-CoA + H2O (R03045, EC 4.2.1.17). Catalysed by 3-hydroxyacyl-CoA dehydrogenase / enoyl-CoA hydratase / 3-hydroxybutyryl-CoA epimerase: E4T55_01675.
  Crotonoyl-CoA <=> (S)-3-Hydroxybutanoyl-CoA. (S)-3-Hydroxybutanoyl-CoA <=> Crotonoyl-CoA + H2O (R03026, EC 4.2.1.150, 4.2.1.17). Catalysed by short-chain-enoyl-CoA hydratase: E4T55_13500; 3-hydroxyacyl-CoA dehydrogenase / enoyl-CoA hydratase / 3-hydroxybutyryl-CoA epimerase: E4T55_01675.
  (S)-3-Hydroxybutanoyl-CoA <=> Acetoacetyl-CoA. (S)-3-Hydroxybutanoyl-CoA + NAD+ <=> Acetoacetyl-CoA + NADH + H+ (R01975, EC 1.1.1.35). Catalysed by 3-hydroxyacyl-CoA dehydrogenase / enoyl-CoA hydratase / 3-hydroxybutyryl-CoA epimerase: E4T55_01675; 3-hydroxyacyl-CoA dehydrogenase: E4T55_00005.
  Acetoacetyl-CoA <=> Acetyl-CoA. 2 Acetyl-CoA <=> CoA + Acetoacetyl-CoA (R00238, EC 2.3.1.9). Catalysed by acetyl-CoA C-acetyltransferase: E4T55_01680, E4T55_02555, E4T55_04410.
  Acetoacetyl-CoA <=> (R)-3-Hydroxybutanoyl-CoA. (R)-3-Hydroxybutanoyl-CoA + NADP+ <=> Acetoacetyl-CoA + NADPH + H+ (R01977, EC 1.1.1.36). Catalysed by acetoacetyl-CoA reductase: phbB (E4T55_12380), phbB (E4T55_12385).
  Hydrogen peroxide => Oxygen. 2 Hydrogen peroxide <=> Oxygen + 2 H2O (R00009, EC 1.11.1.6). Catalysed by catalase: E4T55_03555.
  Glycine => L-Serine. 5,10-Methylenetetrahydrofolate + Glycine + H2O <=> Tetrahydrofolate + L-Serine (R00945, EC 2.1.2.1). Catalysed by glycine hydroxymethyltransferase: E4T55_03995.
  beta-D-Glucose 6-phosphate => D-Glucono-1,5-lactone 6-phosphate. beta-D-Glucose 6-phosphate + NAD+ <=> D-Glucono-1,5-lactone 6-phosphate + NADH + H+ (R10907, EC 1.1.1.363). Catalysed by glucose-6-phosphate 1-dehydrogenase: zwf.
  (S)-Malate <=> Pyruvate. (S)-Malate + NAD+ <=> Pyruvate + CO2 + NADH + H+ (R00214, EC 1.1.1.38). Catalysed by malate dehydrogenase (oxaloacetate-decarboxylating): E4T55_01640, E4T55_10280.
  Acetate => Acetyl-CoA. ATP + Acetate + CoA <=> AMP + Diphosphate + Acetyl-CoA (R00235, EC 6.2.1.1). Catalysed by acetyl-CoA synthetase: acs (E4T55_08270).
  10-Formyltetrahydrofolate => 5,10-Methenyltetrahydrofolate. 5,10-Methenyltetrahydrofolate + H2O <=> 10-Formyltetrahydrofolate + H+ (R01655, EC 3.5.4.9). Catalysed by methylenetetrahydrofolate dehydrogenase (NADP+) / methenyltetrahydrofolate cyclohydrolase: folD (E4T55_01535).
  5,10-Methenyltetrahydrofolate => 5,10-Methylenetetrahydrofolate. 5,10-Methylenetetrahydrofolate + NADP+ <=> 5,10-Methenyltetrahydrofolate + NADPH (R01220, EC 1.5.1.5). Catalysed by methylenetetrahydrofolate dehydrogenase (NADP+) / methenyltetrahydrofolate cyclohydrolase: folD.
  3-Oxopropanoate => Acetyl-CoA. 3-Oxopropanoate + CoA + NAD+ <=> Acetyl-CoA + CO2 + NADH + H+ (R00705, EC 1.2.1.18, 1.2.1.27). Catalysed by malonate-semialdehyde dehydrogenase (acetylating) / methylmalonate-semialdehyde dehydrogenase: E4T55_08260.
  3-Oxopropanoate => Acetyl-CoA. 3-Oxopropanoate + CoA + NADP+ <=> Acetyl-CoA + CO2 + NADPH + H+ (R00706, EC 1.2.1.18). Catalysed by malonate-semialdehyde dehydrogenase (acetylating) / methylmalonate-semialdehyde dehydrogenase: E4T55_08260.
  (S)-Malate <=> Pyruvate + CO2. (S)-Malate + NADP+ <=> Pyruvate + CO2 + NADPH + H+ (R00216, EC 1.1.1.40). Catalysed by malate dehydrogenase (oxaloacetate-decarboxylating)(NADP+): E4T55_10440.
  3-Phosphonooxypyruvate => O-Phospho-L-serine. O-Phospho-L-serine + 2-Oxoglutarate <=> 3-Phosphonooxypyruvate + L-Glutamate (R04173, EC 2.6.1.52). Catalysed by phosphoserine aminotransferase: serC (E4T55_00700).
  O-Acetyl-L-serine + Hydrogen sulfide => L-Cysteine. O-Acetyl-L-serine + Hydrogen sulfide <=> L-Cysteine + Acetate (R00897, EC 2.5.1.47). Catalysed by cysteine synthase: E4T55_05860.
  D-Ribose 5-phosphate <=> 5-Phospho-alpha-D-ribose 1-diphosphate. ATP + D-Ribose 5-phosphate <=> AMP + 5-Phospho-alpha-D-ribose 1-diphosphate (R01049, EC 2.7.6.1). Catalysed by ribose-phosphate pyrophosphokinase: E4T55_09225, E4T55_09860.
  Pyruvate => Acetyl-CoA. Pyruvate + CoA + NAD+ <=> Acetyl-CoA + CO2 + NADH + H+ (R00209, EC 1.2.1.104). Catalysed by pyruvate dehydrogenase E1 component: aceE (E4T55_00785); dihydrolipoyl dehydrogenase: lpdA, E4T55_14500; pyruvate dehydrogenase E2 component (dihydrolipoyllysine-residue acetyltransferase): aceF (E4T55_00780).
  2-Oxoglutarate => Succinyl-CoA. 2-Oxoglutarate + CoA + NAD+ <=> Succinyl-CoA + CO2 + NADH + H+ (R08549, EC 1.2.1.105). Catalysed by 2-oxoglutarate dehydrogenase E1 component: E4T55_09805; dihydrolipoyl dehydrogenase: lpdA, E4T55_14500; 2-oxoglutarate dehydrogenase E2 component (dihydrolipoamide succinyltransferase): odhB.
  alpha-D-Glucose 6-phosphate <=> beta-D-Fructose 6-phosphate (R02740, EC 5.3.1.9). Catalysed by glucose-6-phosphate isomerase: E4T55_13060.
  L-Serine => Ammonia + Pyruvate. L-Serine <=> Pyruvate + Ammonia (R00220, EC 4.3.1.17). Catalysed by L-serine dehydratase: E4T55_02070.

Modules complete in this genome:
  Citrate cycle, first carbon oxidation, oxaloacetate => 2-oxoglutarate (M00010)
  Citrate cycle, second carbon oxidation, 2-oxoglutarate => oxaloacetate (M00011)
  Glycolysis, core module involving three-carbon compounds (M00002)
  PRPP biosynthesis, ribose-5P => PRPP (M00005)
  Glycolysis (Embden-Meyerhof pathway), glucose => pyruvate (M00001)
  Entner-Doudoroff pathway, glucose-6P => glyceraldehyde-3P + pyruvate (M00008)
  Citrate cycle (TCA cycle, Krebs cycle) (M00009)
  Glycine cleavage system (M00621)
  Phosphate acetyltransferase-acetate kinase pathway, acetyl-CoA => acetate (M00579)
  Pyruvate oxidation, pyruvate => acetyl-CoA (M00307)
  Methylcitrate cycle (M00982)
